Mergem of draft translated to metanetx (mergem v1.1.0) (natJimenez/eukaryo_methods): biotin-carboxyl carrier protein assembly
Organism: an organism or community that the file does not name
3 reactions and 8 genes.
The model file names no subsystems; reactions are grouped by the subsystem or pathway that their identifiers have in BiGG, VMH, KEGG or MetaCyc, so a group may be only a fragment of its pathway.

1. biotin-[acetyl-CoA-carboxylase] ligase (MNXR115739)
   a [biotin carboxyl-carrier protein]-L-lysine + biotin + ATP -> diphosphate + AMP + a [biotin carboxyl-carrier protein]-N6-biotinyl-L-lysine + H+  (cytosol)
   Genes: gp_EGW__ONE____TWO____FIVE____EIGHT____THREE______FOUR____SIX______ONE__ or gp_EGW__ONE____FOUR____NINE____EIGHT____THREE______FOUR____SIX______ONE__ or gp_EGW__ONE____TWO____FIVE____EIGHT____ONE______FOUR____SIX______ONE__

2. biotin carboxylase (MNXR115738)
   a [biotin carboxyl-carrier-protein dimer]-N6-biotinyl-L-lysine + hydrogencarbonate + ATP -> phosphate + a [carboxyl-carrier protein dimer]-N6-carboxybiotinyl-L-lysine + ADP + H+  (cytosol)
   Genes: gp_EGV__NINE____FOUR____NINE____TWO____ZERO______FOUR____SIX______ONE__ or gp_EGV__NINE____THREE____ZERO____FIVE____EIGHT______FOUR____SIX______ONE__ or gp_EGV__NINE____SEVEN____THREE____SEVEN____TWO______FOUR____SIX______ONE__ or gp_EGW__ONE____ZERO____SIX____TWO____ONE______FOUR____SIX______ONE__

3. acetyl-CoA carboxyltransferase (MNXR123189)
   acetyl-CoA + a [carboxyl-carrier protein dimer]-N6-carboxybiotinyl-L-lysine -> malonyl-CoA + a [biotin carboxyl-carrier-protein dimer]-N6-biotinyl-L-lysine  (cytosol)
   Genes: gp_EGV__NINE____FOUR____NINE____TWO____ZERO______FOUR____SIX______ONE__ or gp_EGV__NINE____SEVEN____THREE____SEVEN____TWO______FOUR____SIX______ONE__ or gp_EGV__NINE____SIX____SEVEN____ZERO____FOUR______FOUR____SIX______ONE__ or gp_EGW__ONE____ZERO____SIX____TWO____ONE______FOUR____SIX______ONE__